Nucleotide Salvage Pathway in Saccharomyces cerevisiae S288C
Subsystem of Results_151012_glucose_0.25_iMM904_NADcorrected_1127_FTHFLm (tlawrence3/Tasmanian-Devil), a genome-scale metabolic model of Saccharomyces cerevisiae S288C. It holds 60 reactions and 23 genes.
The model file names no subsystems; reactions are grouped by the subsystem or pathway that their identifiers have in BiGG, VMH, KEGG or MetaCyc, so a group may be only a fragment of its pathway.

1. Adenine deaminase (R_ADD), EC 3.5.4.2
   Adenine + H2O + H -> Hypoxanthine + Ammonium  (cytosol)
   Genes: AAH1

2. Purine-nucleoside phosphorylase (Inosine) (R_PUNP5), EC 2.4.2.1, 2.4.2.15
   Inosine + Phosphate <-> Hypoxanthine + alpha D Ribose 1 phosphate  (cytosol)
   Genes: PNP1

3. Purine-nucleoside phosphorylase (Deoxyinosine) (R_PUNP6), EC 2.4.2.1, 2.4.2.4
   Deoxyinosine + Phosphate <-> 2 Deoxy D ribose 1 phosphate + Hypoxanthine  (cytosol)
   Genes: PNP1

4. Deoxyuridine phosphorylase (R_DURIPP), EC 2.4.2.1, 2.4.2.2, 2.4.2.3
   Deoxyuridine + Phosphate <-> 2 Deoxy D ribose 1 phosphate + Uracil  (cytosol)
   Genes: PNP1

5. Purine-nucleoside phosphorylase (Deoxyguanosine) (R_PUNP4), EC 2.4.2.1, 2.4.2.4
   Deoxyguanosine + Phosphate <-> 2 Deoxy D ribose 1 phosphate + Guanine  (cytosol)
   Genes: PNP1

6. Thymidine phosphorylase (R_TMDPP), EC 2.4.2.2, 2.4.2.4
   Phosphate + Thymidine <-> 2 Deoxy D ribose 1 phosphate + Thymine  (cytosol)
   Genes: PNP1

7. Pyrimidine-nucleoside phosphorylase (uracil) (R_PYNP2r), EC 2.4.2.2, 2.4.2.3
   Phosphate + Uridine <-> alpha D Ribose 1 phosphate + Uracil  (cytosol)

8. Purine-nucleoside phosphorylase (Xanthosine) (R_PUNP7), EC 2.4.2.-, 2.4.2.1
   Phosphate + Xanthosine <-> alpha D Ribose 1 phosphate + Xanthine  (cytosol)
   Genes: PNP1

9. Uracil phosphoribosyltransferase (R_UPPRT), EC 2.4.2.9
   5 Phospho alpha D ribose 1 diphosphate + Uracil -> Diphosphate + UMP  (cytosol)
   Genes: FUR1

10. UMP kinase (R_UMPK), EC 2.7.4.14, 2.7.4.22, 2.7.4.4
   ATP + UMP <-> ADP + UDP  (cytosol)
   Genes: URA6

11. Adenylate kinase (R_ADK1), EC 2.7.4.3
   AMP + ATP <-> 2 ADP  (cytosol)
   Genes: ADK1

12. Adentylate kinase (GTP) (R_ADK3), EC 2.7.4.10, 2.7.4.4
   AMP + GTP <-> ADP + GDP  (cytosol)
   Genes: ADK1

13. Adenylate cyclase (R_ADNCYC), EC 4.6.1.1
   ATP -> cAMP + Diphosphate  (cytosol)
   Genes: CYR1

14. 3',5'-cyclic-nucleotide phosphodiesterase (R_PDE1), EC 3.1.4.17, 3.1.4.53
   cAMP + H2O -> AMP + H  (cytosol)
   Genes: PDE2 or PDE1

15. ATP diphosphohydrolase (R_ATPH1), EC 3.6.1.5
   ATP + 2 H2O -> AMP + 2 H + 2 Phosphate  (cytosol)
   Genes: YND1

16. CMP nucleosidase (R_CMPN), EC 3.2.2.10
   CMP + H2O -> Cytosine + alpha D Ribose 5 phosphate  (cytosol)

17. Cytosine deaminase (R_CSND), EC 3.5.4.1
   Cytosine + H2O + H -> Ammonium + Uracil  (cytosol)
   Genes: FCY1

18. Cytidylate kinase (CMP) (R_CYTK1), EC 2.7.4.14, 2.7.4.25
   ATP + CMP <-> ADP + CDP  (cytosol)

19. Ribonucleoside-diphosphate reductase (CDP) (R_RNDR3), EC 1.17.4.1
   CDP + Reduced_thioredoxin -> dCDP + H2O + Oxidized_thioredoxin  (cytosol)
   Genes: ((RNR1 and RNR2) and TRX1) or ((RNR1 and RNR2) and TRX2)

20. Cytidylate kinase (dCMP) (R_CYTK2), EC 2.7.4.13, 2.7.4.14, 2.7.4.25
   ATP + dCMP <-> ADP + dCDP  (cytosol)

21. Deoxyadenylate kinase (R_DADK), EC 2.7.4.11, 2.7.4.13, 2.7.4.3
   ATP + dAMP <-> ADP + dADP  (cytosol)

22. GTP diphosphohydrolase (R_GTPH1), EC 3.6.1.5
   GTP + 2 H2O -> GMP + 2 H + 2 Phosphate  (cytosol)
   Genes: YND1

23. Guanylate kinase (GMP:ATP) (R_GK1), EC 2.7.4.8
   ATP + GMP <-> ADP + GDP  (cytosol)
   Genes: GUK1

24. 5'-nucleotidase (GMP) (R_NTD9), EC 3.1.3.5
   GMP + H2O -> Guanosine + Phosphate  (cytosol)

25. Guanosine kinase (R_GSNK), EC 2.7.1.73
   ATP + Guanosine -> ADP + GMP + H  (cytosol)

26. Nucleoside diphosphatase  ADP (R_NDP1), EC 3.1.3, 3.1.3.2, 3.6.1.15
   ADP + H2O -> AMP + H + Phosphate  (cytosol)
   Genes: YND1

27. Nucleoside diphosphatase  GDP (R_NDP3), EC 3.6.1.42, 3.6.1.5, 3.6.1.6
   GDP + H2O -> GMP + H + Phosphate  (cytosol)
   Genes: YND1

28. Nucleoside diphosphatase  UDP (R_NDP7), EC 3.1.3.2, 3.6.1.5, 3.6.1.6
   H2O + UDP -> H + Phosphate + UMP  (cytosol)
   Genes: YND1

29. Nucleoside-diphosphate kinase (ATP:UDP) (R_NDPK2), EC 2.7.4.6
   ATP + UDP <-> ADP + UTP  (cytosol)
   Genes: YNK1

30. Ribonucleoside triphosphate reductase  UTP (R_RNTR4), EC 1.17.4.2
   Reduced_thioredoxin + UTP -> dUTP + H2O + Oxidized_thioredoxin  (cytosol)
   Genes: TRX1 or TRX2

31. DUTP diphosphatase (R_DUTPDP), EC 3.6.1.-, 3.6.1.23, 3.6.1.9
   dUTP + H2O -> dUMP + H + Diphosphate  (cytosol)
   Genes: DUT1

32. 5'-nucleotidase (dUMP) (R_NTD1), EC 3.1.3.5, 3.1.3.89
   dUMP + H2O -> Deoxyuridine + Phosphate  (cytosol)

33. Deoxyuridine kinase (ATP:Deoxyuridine) (R_DURIK1), EC 2.7.1.145, 2.7.1.21
   ATP + Deoxyuridine -> ADP + dUMP + H  (cytosol)

34. Thymidylate synthase (R_TMDS), EC 2.1.1.45
   dUMP + 5 10 Methylenetetrahydrofolate -> 7 8 Dihydrofolate + dTMP  (cytosol)
   Genes: CDC21

35. DTMP kinase (R_DTMPK), EC 2.7.4.12, 2.7.4.13, 2.7.4.9
   ATP + dTMP <-> ADP + dTDP  (cytosol)
   Genes: CDC8

36. Nucleoside-diphosphate kinase (ATP:dTDP) (R_NDPK4), EC 2.7.4.6
   ATP + dTDP <-> ADP + dTTP  (cytosol)
   Genes: YNK1

37. 5'-nucleotidase (dTMP) (R_NTD5), EC 3.1.3.35, 3.1.3.5, 3.1.3.89
   dTMP + H2O -> Phosphate + Thymidine  (cytosol)

38. Thymidine kinase (ATP:thymidine) (R_TMDK1), EC 2.7.1.145, 2.7.1.21
   ATP + Thymidine -> ADP + dTMP + H  (cytosol)

39. UTP diphosphohydrolase (R_UTPH1), EC 3.6.1.5
   2 H2O + UTP -> 2 H + 2 Phosphate + UMP  (cytosol)
   Genes: YND1

40. 5'-nucleotidase (XMP) (R_NTD10), EC 3.1.3.5
   H2O + Xanthosine 5 phosphate -> Phosphate + Xanthosine  (cytosol)

41. 5'-nucleotidase (dCMP) (R_NTD3), EC 3.1.3.5, 3.1.3.89
   dCMP + H2O -> Deoxycytidine + Phosphate  (cytosol)

42. 5'-nucleotidase (CMP) (R_NTD4), EC 3.1.3.5, 3.1.3.91
   CMP + H2O -> Cytidine + Phosphate  (cytosol)
   Genes: SDT1

43. Cytidine kinase (GTP) (R_CYTDK2), EC 2.7.1.213, 2.7.1.48
   Cytidine + GTP -> CMP + GDP + H  (cytosol)
   Genes: URK1

44. 5'-nucleotidase (dAMP) (R_NTD6), EC 3.1.3.5, 3.1.3.89
   dAMP + H2O -> Deoxyadenosine + Phosphate  (cytosol)

45. Deoxyadenosine deaminase (R_DADA), EC 3.5.4.4
   Deoxyadenosine + H2O + H -> Deoxyinosine + Ammonium  (cytosol)
   Genes: AAH1

46. 5'-nucleotidase (AMP) (R_NTD7), EC 3.1.3.5
   AMP + H2O -> Adenosine + Phosphate  (cytosol)

47. Adenosine deaminase (R_ADA), EC 3.5.4.4
   Adenosine + H2O + H -> Inosine + Ammonium  (cytosol)
   Genes: AAH1

48. Insosine kinase (R_INSK), EC 2.7.1.73
   ATP + Inosine -> ADP + H + IMP  (cytosol)

49. 5'-nucleotidase (IMP) (R_NTD11), EC 3.1.3.5, 3.1.3.99
   H2O + IMP -> Inosine + Phosphate  (cytosol)
   Genes: ISN1

50. Nucleoside-triphosphatase (GTP) (R_NTP3), EC 3.6.1.15, 3.6.1.5, 3.6.5.1
   GTP + H2O -> GDP + H + Phosphate  (cytosol)

51. Ribonucleoside triphosphate reductase  ATP (R_RNTR1), EC 1.17.4.2
   ATP + Reduced_thioredoxin -> dATP + H2O + Oxidized_thioredoxin  (cytosol)
   Genes: TRX1 or TRX2

52. Ribonucleoside triphosphate reductase  GTP (R_RNTR2), EC 1.17.4.2
   GTP + Reduced_thioredoxin -> dGTP + H2O + Oxidized_thioredoxin  (cytosol)
   Genes: TRX1 or TRX2

53. Nucleoside triphosphatase  dGTP (R_NTP4), EC 3.6.1, 3.6.1.15
   dGTP + H2O -> dGDP + H + Phosphate  (cytosol)

54. Deoxyguanylate kinase (dGMP:ATP) (R_DGK1), EC 2.7.4.12, 2.7.4.13, 2.7.4.8
   ATP + dGMP <-> ADP + dGDP  (cytosol)
   Genes: GUK1

55. Nucleoside diphosphatase  dGDP (R_NDP4), EC 3.1.3.5, 3.6.1.6
   dGDP + H2O -> dGMP + H + Phosphate  (cytosol)

56. 5'-nucleotidase (dGMP) (R_NTD8), EC 3.1.3.5, 3.1.3.89
   dGMP + H2O -> Deoxyguanosine + Phosphate  (cytosol)

57. Ribonucleoside triphosphate reductase  CTP (R_RNTR3), EC 1.17.4.2
   CTP + Reduced_thioredoxin -> dCTP + H2O + Oxidized_thioredoxin  (cytosol)
   Genes: TRX2 or TRX1

58. DCTP deaminase (R_DCTPD), EC 3.5.4.13
   dCTP + H2O + H -> dUTP + Ammonium  (cytosol)
   Genes: DCD1

59. Uridine kinase  ATPUridine (R_URIK1), EC 2.7.1.213, 2.7.1.48
   ATP + Uridine -> ADP + H + UMP  (cytosol)
   Genes: URK1

60. Uridine kinase (GTP:Uridine) (R_URIK2), EC 2.7.1.48
   GTP + Uridine -> GDP + H + UMP  (cytosol)
   Genes: URK1